Cardiolipin Biosynthesis CL(i-15:0/i-18:0/19:0/i-19:0) (PW551559)

Organism: Mus musculus
Category: Metabolic
Propagated by homology from PW484297

Summary:
Cardiolipin (CL) is an important component of the inner mitochondrial membrane where it constitutes about 20% of the total lipid composition. It is essential for the optimal function of numerous enzymes that are involved in mitochondrial energy metabolism (Wikipedia). Cardiolipin biosynthesis occurs mainly in the mitochondria, but there also exists an alternative synthesis route for CDP-diacylglycerol that takes place in the endoplasmic reticulum. This second route may supplement this pathway. All membrane-localized enzymes are coloured dark green in the image. First, dihydroxyacetone phosphate (or glycerone phosphate) from glycolysis is used by the cytosolic enzyme glycerol-3-phosphate dehydrogenase [NAD(+)] to synthesize sn-glycerol 3-phosphate. Second, the mitochondrial outer membrane enzyme glycerol-3-phosphate acyltransferase esterifies an acyl-group to the sn-1 position of sn-glycerol 3-phosphate to form 1-acyl-sn-glycerol 3-phosphate (lysophosphatidic acid or LPA). Third, the enzyme 1-acyl-sn-glycerol-3-phosphate acyltransferase converts LPA into phosphatidic acid (PA or 1,2-diacyl-sn-glycerol 3-phosphate) by esterifying an acyl-group to the sn-2 position of the glycerol backbone. PA is then transferred to the inner mitochondrial membrane to continue cardiolipin synthesis. Fourth, magnesium-dependent phosphatidate cytidylyltransferase catalyzes the conversion of PA into CDP-diacylglycerol. Fifth, CDP-diacylglycerol--glycerol-3-phosphate 3-phosphatidyltransferase synthesizes phosphatidylglycerophosphate (PGP). Sixth, phosphatidylglycerophosphatase and protein-tyrosine phosphatase dephosphorylates PGP to form phosphatidylglycerol (PG). Last, cardiolipin synthase catalyzes the synthesis of cardiolipin by transferring a phosphatidyl group from a second CDP-diacylglycerol to PG. It requires a divalent metal cation cofactor.

Reactions among these elements:
1. Dihydroxyacetone phosphate + NADH => Glycerol 3-phosphate + NAD; enzyme: Glycerol-3-phosphate dehydrogenase [NAD(+)], cytoplasmic (Gpd1)
2. Isopentadecanoyl-CoA + Glycerol 3-phosphate => Coenzyme A + LysoPA(i-15:0/0:0); enzyme: Glycerol-3-phosphate acyltransferase

Proteins:
Glycerol-3-phosphate dehydrogenase [NAD(+)], cytoplasmic (Gpd1, P13707); Glycerol-3-phosphate dehydrogenase [NAD(+)], cytoplasmic (Gpd1, Q5DTS5); 1-Acyl-sn-glycerol-3-phosphate acyltransferase epsilon (Agpat5, Q9D1E8); 1-acyl-sn-glycerol-3-phosphate acyltransferase epsilon (Agpat5, Q8CGN6); Phosphatidate cytidylyltransferase 2 (Cds2, Q99L43); Phosphatidate cytidylyltransferase 2 (Cds2, Q6NSU1); CDP-diacylglycerol--glycerol-3-phosphate 3-phosphatidyltransferase, mitochondrial (Pgs1, Q8BHF7); CDP-diacylglycerol--glycerol-3-phosphate 3-phosphatidyltransferase, mitochondrial (Pgs1, Q8R4R7); Phosphatidylglycerophosphatase and protein-tyrosine phosphatase 1 (Ptpmt1, Q66GT5); Phosphatidylglycerophosphatase and protein-tyrosine phosphatase 1 (Ptpmt1, Q9D622); Glycerol-3-phosphate acyltransferase; Cardiolipin synthase

Genes in the diagram:
Gpam, Crls1

Metabolites:
CDP-DG(i-15:0/i-18:0); Coenzyme A; Cytidine monophosphate; Cytidine triphosphate; Dihydroxyacetone phosphate; Glycerol 3-phosphate; Hydrogen Ion; Isooctadecanoyl-CoA; Isopentadecanoyl-CoA; LysoPA(i-15:0/0:0); NAD; NADH; PG(16:0/16:0); Phosphate; Pyrophosphate; Water